Cardiolipin Biosynthesis CL(16:0/i-17:0/i-22:0/25:0) (SMP0208903)

Organism: Homo sapiens
Category: Metabolite Pathway / Metabolic

Summary
Cardiolipin (CL) is an important component of the inner mitochondrial membrane where it constitutes about 20% of the total lipid composition. It is essential for the optimal function of numerous enzymes that are involved in mitochondrial energy metabolism (Wikipedia). Cardiolipin biosynthesis occurs mainly in the mitochondria, but there also exists an alternative synthesis route for CDP-diacylglycerol that takes place in the endoplasmic reticulum. This second route may supplement this pathway. All membrane-localized enzymes are coloured dark green in the image. First, dihydroxyacetone phosphate (or glycerone phosphate) from glycolysis is used by the cytosolic enzyme glycerol-3-phosphate dehydrogenase [NAD(+)] to synthesize sn-glycerol 3-phosphate. Second, the mitochondrial outer membrane enzyme glycerol-3-phosphate acyltransferase esterifies an acyl-group to the sn-1 position of sn-glycerol 3-phosphate to form 1-acyl-sn-glycerol 3-phosphate (lysophosphatidic acid or LPA). Third, the enzyme 1-acyl-sn-glycerol-3-phosphate acyltransferase converts LPA into phosphatidic acid (PA or 1,2-diacyl-sn-glycerol 3-phosphate) by esterifying an acyl-group to the sn-2 position of the glycerol backbone. PA is then transferred to the inner mitochondrial membrane to continue cardiolipin synthesis. Fourth, magnesium-dependent phosphatidate cytidylyltransferase catalyzes the conversion of PA into CDP-diacylglycerol. Fifth, CDP-diacylglycerol--glycerol-3-phosphate 3-phosphatidyltransferase synthesizes phosphatidylglycerophosphate (PGP). Sixth, phosphatidylglycerophosphatase and protein-tyrosine phosphatase dephosphorylates PGP to form phosphatidylglycerol (PG). Last, cardiolipin synthase catalyzes the synthesis of cardiolipin by transferring a phosphatidyl group from a second CDP-diacylglycerol to PG. It requires a divalent metal cation cofactor.

References
PMID 16678169, PMID 21173190, PMID 22409430, PMID 18238778, PMID 16460752, PMID 24549054, PMID 7772607, PMID 14702039, PMID 17974005